Biosynthesis of unsaturated fatty acids in Saccharomyces cerevisiae S288C
Subsystem of Model Exported from COBRA Toolbox (hongzhonglu/yeast_GEM_multi_omics_analysis), a genome-scale metabolic model of Saccharomyces cerevisiae S288C. It holds 29 reactions and 8 genes.

reaction | equation | compartment | EC | gene rule | PMID
enoyl-ACP reductase (butanoyl-ACP) | H+ + NADPH + trans-but-2-enoyl-ACP -> NADP(+) + butanoyl-ACP | cytoplasm | - | ETR1 [YBR026C] | -
enoyl-ACP reductase (hexanoyl-ACP) | H+ + NADPH + trans-hex-2-enoyl-ACP -> NADP(+) + hexanoyl-ACP | cytoplasm | - | ETR1 [YBR026C] | -
enoyl-ACP reductase (octanoyl-ACP) | H+ + NADPH + trans-oct-2-enoyl-ACP -> NADP(+) + octanoyl-ACP | cytoplasm | - | ETR1 [YBR026C] | -
elongase I (3-oxotetradecanoyl-CoA) | lauroyl-CoA + malonyl-CoA + H+ -> CO2 + CoA + 3-oxotetradecanoyl-CoA | cytoplasm | - | ELO1 [YJL196C] | -
B-hydroxyacyl-CoA dehydratase (trans-tetradec-2-enoyl-CoA) | (S)-3-hydroxytetradecanoyl-CoA <-> H2O + trans-tetradec-2-enoyl-CoA | cytoplasm | - | PHS1 [YJL097W] | -
trans-2-enoyl-CoA reductase (n-C14:0CoA) | H+ + NADPH + trans-tetradec-2-enoyl-CoA -> myristoyl-CoA + NADP(+) | cytoplasm | - | TSC13 [YDL015C] | -
elongase I (3-oxopalmitoyl-CoA) | malonyl-CoA + H+ + myristoyl-CoA -> CO2 + CoA + 3-oxopalmitoyl-CoA | cytoplasm | - | ELO1 [YJL196C] | -
B-hydroxyacyl-CoA dehydratase (trans-hexadec-2-enoyl-CoA) | (S)-3-hydroxypalmitoyl-CoA <-> H2O + trans-hexadec-2-enoyl-CoA | cytoplasm | - | PHS1 [YJL097W] | -
trans-2-enoyl-CoA reductase (n-C16:0CoA) | H+ + NADPH + trans-hexadec-2-enoyl-CoA -> palmitoyl-CoA + NADP(+) | cytoplasm | - | TSC13 [YDL015C] | -
elongase II (3-oxooctadecanoyl-CoA) | malonyl-CoA + H+ + palmitoyl-CoA -> CO2 + CoA + 3-oxooctadecanoyl-CoA | cytoplasm | - | ELO2 [YCR034W] | -
palmitoyl-CoA desaturase (n-C16:0CoA -> n-C16:1CoA), ER membrane | H+ + palmitoyl-CoA + oxygen + NADH -> 2 H2O + palmitoleoyl-CoA(4-) + NAD | cytoplasm | - | OLE1 [YGL055W] | -
B-hydroxyacyl-CoA dehydratase (trans-octadec-2-enoyl-CoA) | 3-hydroxyoctadecanoyl-CoA <-> H2O + trans-octadec-2-enoyl-CoA | cytoplasm | - | PHS1 [YJL097W] | -
trans-2-enoyl-CoA reductase (n-C18:0CoA) | H+ + NADPH + trans-octadec-2-enoyl-CoA -> stearoyl-CoA + NADP(+) | cytoplasm | - | TSC13 [YDL015C] | -
elongase II or III (3-oxoicosanoyl-CoA) | malonyl-CoA + H+ + stearoyl-CoA -> CO2 + CoA + 3-oxoicosanoyl-CoA | cytoplasm | - | ELO2 [YCR034W] or ELO3 [YLR372W] | -
stearoyl-CoA desaturase (n-C18:0CoA -> n-C18:1CoA), ER membrane | H+ + stearoyl-CoA + oxygen + NADH -> 2 H2O + NAD + oleoyl-CoA | cytoplasm | - | OLE1 [YGL055W] | -
B-hydroxyacyl-CoA dehydratase (trans-icos-2-enoyl-CoA) | 3-hydroxyicosanoyl-CoA <-> H2O + trans-icos-2-enoyl-CoA | cytoplasm | - | PHS1 [YJL097W] | -
trans-2-enoyl-CoA reductase (n-C20:0CoA) | H+ + NADPH + trans-icos-2-enoyl-CoA -> icosanoyl-CoA + NADP(+) | cytoplasm | - | TSC13 [YDL015C] | -
elongase II or III (3-oxodocosanoyl-CoA) | malonyl-CoA + H+ + icosanoyl-CoA -> CO2 + CoA + 3-oxodocosanoyl-CoA | cytoplasm | - | ELO2 [YCR034W] or ELO3 [YLR372W] | -
B-ketoacyl-CoA reductase (3-hydroxydocosanoyl-CoA) | H+ + 3-oxodocosanoyl-CoA + NADPH -> NADP(+) + 3-hydroxydocosanoyl-CoA | cytoplasm | - | IFA38 [YBR159W] | -
B-hydroxyacyl-CoA dehydratase (trans-docos-2-enoyl-CoA) | 3-hydroxydocosanoyl-CoA <-> H2O + trans-docos-2-enoyl-CoA | cytoplasm | - | PHS1 [YJL097W] | -
trans-2-enoyl-CoA reductase (n-C22:0CoA) | H+ + NADPH + trans-docos-2-enoyl-CoA -> docosanoyl-CoA + NADP(+) | cytoplasm | - | TSC13 [YDL015C] | -
elongase II or III (3-oxotetracosanoyl-CoA) | malonyl-CoA + H+ + docosanoyl-CoA -> CO2 + CoA + 3-oxotetracosanoyl-CoA | cytoplasm | - | ELO2 [YCR034W] or ELO3 [YLR372W] | -
B-ketoacyl-CoA reductase (3-hydroxytetracosanoyl-CoA) | H+ + 3-oxotetracosanoyl-CoA + NADPH -> NADP(+) + 3-hydroxytetracosanoyl-CoA | cytoplasm | - | IFA38 [YBR159W] | -
B-hydroxyacyl-CoA dehydratase (trans-tetracos-2-enoyl-CoA) | 3-hydroxytetracosanoyl-CoA -> H2O + trans-tetracos-2-enoyl-CoA | cytoplasm | - | PHS1 [YJL097W] | -
trans-2-enoyl-CoA reductase (n-C24:0CoA) | H+ + NADPH + trans-tetracos-2-enoyl-CoA -> tetracosanoyl-CoA + NADP(+) | cytoplasm | - | TSC13 [YDL015C] | -
elongase III (3-oxohexacosanoyl-CoA) | malonyl-CoA + H+ + tetracosanoyl-CoA -> CO2 + CoA + 3-oxohexacosanoyl-CoA | cytoplasm | - | ELO3 [YLR372W] | -
B-hydroxyacyl-CoA dehydratase (trans-hexacos-2-enoyl-CoA) | (S)-3-hydroxyhexacosanoyl-CoA <-> H2O + trans-hexacos-2-enoyl-CoA | cytoplasm | - | PHS1 [YJL097W] | -
trans-2-enoyl-CoA reductase (n-C26:0CoA) | H+ + NADPH + trans-hexacos-2-enoyl-CoA -> NADP(+) + hexacosanoyl-CoA | cytoplasm | - | TSC13 [YDL015C] | -
palmitoyl-CoA hydrolase | H2O + trans-2,cis-9-octadecadienoyl-CoA -> CoA + H+ + (9Z,12Z)-octadecadienoate | cytoplasm | - | - | -

Genes: ETR1, ELO1, ELO2, ELO3, IFA38, PHS1, TSC13, OLE1